KBase model GCF_000299355.1: Amino sugar and nucleotide sugar metabolism
Organism: Gottschalkia acidurici 9a
10 reactions and 10 genes.
The model file names no subsystems; reactions are grouped by the subsystem or pathway that their identifiers have in BiGG, VMH, KEGG or MetaCyc, so a group may be only a fragment of its pathway.

- NADP + UDP-MurNAc <=> NADPH + H+ + UDP-N-acetylglucosamine enolpyruvate in the cytosol. UDP-N-acetylmuramate:NADP+ oxidoreductase (EC 1.1.1.158, 1.3.1.98), encoded by CURI_RS10165. KEGG R03192.
- UDP-N-acetylglucosamine + Phosphoenolpyruvate <=> Phosphate + UDP-N-acetylglucosamine enolpyruvate in the cytosol. Phosphoenolpyruvate:UDP-N-acetyl-D-glucosamine 1-carboxyvinyl-transferase (EC 2.5.1.7), encoded by CURI_RS06565 and CURI_RS14150 and CURI_RS01035. KEGG R00660.
- H2O + Chitobiose => 2 N-Acetyl-D-glucosamine in the cytosol. chitobiose N-acetylglucosaminohydrolase (EC 3.2.1.52), encoded by CURI_RS07675. KEGG R00022.
- Acetyl-CoA + D-Glucosamine1-phosphate => CoA + H+ + N-Acetyl-D-glucosamine1-phosphate in the cytosol. Acetyl-CoA:D-glucosamine-1-phosphate N-acetyltransferase (EC 2.3.1.157), encoded by CURI_RS11930. KEGG R05332.
- UTP + N-Acetyl-D-glucosamine1-phosphate <=> PPi + UDP-N-acetylglucosamine in the cytosol. UTP:N-acetyl-alpha-D-glucosamine-1-phosphate uridylyltransferase (EC 2.7.7.23), encoded by CURI_RS11930. KEGG R00416.
- H2O + UDP-N-acetylglucosamine => UDP + N-Acetyl-D-mannosamine in the cytosol. UDP-N-acetyl-D-glucosamine 2-epimerase (EC 3.2.1.183, 5.1.3.14), encoded by CURI_RS00975. KEGG R00414.
- UDP-N-acetylglucosamine <=> UDP-N-acetyl-D-galactosamine in the cytosol. UDP-N-acetyl-D-glucosamine 4-epimerase (EC 5.1.3.2, 5.1.3.7), encoded by CURI_RS12575. KEGG R00418.
- UDP-N-acetylglucosamine <=> UDP-N-acetyl-D-mannosamine in the cytosol. UDP-N-acetyl-D-glucosamine 2-epimerase (EC 5.1.3.14), encoded by CURI_RS00975. KEGG R00420.
- D-Glucosamine1-phosphate <=> D-Glucosamine phosphate in the cytosol. D-Glucosamine 1-phosphate 1,6-phosphomutase (EC 5.4.2.10), encoded by CURI_RS10930. KEGG R02060.
- H2O + D-Glucosamine phosphate => NH3 + D-fructose-6-phosphate in the cytosol. D-glucosamine-6-phosphate aminohydrolase (ketol isomerizing) (EC 3.5.99.6), encoded by CURI_RS03300. KEGG R00765.

Genes: CURI_RS00975, CURI_RS12575, CURI_RS03300, CURI_RS10165, CURI_RS06565, CURI_RS14150, CURI_RS01035, CURI_RS07675, CURI_RS11930, CURI_RS10930